A KEGG organism pathway
Organism: Listeria monocytogenes L99 (serotype 4a) (Prokaryotes > Bacteria > Bacilli > Listeria)
Derived from the reference map by orthology, which does not show that the pathway is active here.

Reaction sequence 1:
1. L-Glutamate => gamma-L-Glutamyl-L-cysteine. ATP + L-Glutamate + L-Cysteine <=> ADP + Orthophosphate + gamma-L-Glutamyl-L-cysteine (R00894, EC 6.3.2.2). Catalysed by glutamate---cysteine ligase: gshAB (lmo4a_2836).
2. gamma-L-Glutamyl-L-cysteine => Glutathione. ATP + gamma-L-Glutamyl-L-cysteine + Glycine <=> ADP + Orthophosphate + Glutathione (R00497, EC 6.3.2.3). Catalysed by glutamate---cysteine ligase / glutathione synthase: gshAB.

Further reactions:
  NADPH + Glutathione disulfide => NADP+ + Glutathione. 2 Glutathione + NADP+ <=> Glutathione disulfide + NADPH + H+ (R00115, EC 1.8.1.7). Catalysed by glutathione reductase (NADPH): gor (lmo4a_0922), gshR (lmo4a_1491).
  Glutathione => Glutathione disulfide. Hydrogen peroxide + 2 Glutathione <=> Glutathione disulfide + 2 H2O (R00274, EC 1.11.1.9). Catalysed by glutathione peroxidase: bsaA (lmo4a_0999).
  NADP+ => NADPH. Isocitrate + NADP+ <=> 2-Oxoglutarate + CO2 + NADPH + H+ (R00267, EC 1.1.1.42). Catalysed by isocitrate dehydrogenase: citC (lmo4a_1622).
  NADP+ => NADPH. 6-Phospho-D-gluconate + NADP+ <=> D-Ribulose 5-phosphate + CO2 + NADPH + H+ (R01528, EC 1.1.1.44). Catalysed by 6-phosphogluconate dehydrogenase: gnd (lmo4a_1433).
  NADP+ => NADPH. beta-D-Glucose 6-phosphate + NADP+ <=> D-Glucono-1,5-lactone 6-phosphate + NADPH + H+ (R02736, EC 1.1.1.363, 1.1.1.49). Catalysed by glucose-6-phosphate 1-dehydrogenase: zwf (lmo4a_2029).

The pathway described above: Glutathione metabolism - Listeria monocytogenes L99 (serotype 4a)
KEGG pathway lml00480
Class: Metabolism > Metabolism of other amino acids
